W294_S159.asm1 (Gibbons-Lab/2023_cdiff_venturelli): Inorganic Ion Transport and Metabolism
Organism: an organism or community that the file does not name
12 reactions and 7 genes.
The model file names no subsystems; reactions are grouped by the subsystem or pathway that their identifiers have in BiGG, VMH, KEGG or MetaCyc, so a group may be only a fragment of its pathway.

1. FMNH2-dependent monooxygenase (methanesulfonate) (FDMO2), EC 1.14.14.34, 1.14.14.5
   Reduced FMN + Methanesulfonate + O2 → Formaldehyde + FMN C17H19N4O9P + H2O + H+ + Sulfite  (cytosol)
   Rhea 29307, 29308; KEGG R10206; MetaNetX MNXR99487

2. Hydrogen sulfide oxidation (H2SO)
   Hydrogen sulfide + 2 O2 → 2 H+ + Sulfate  (cytosol)
   Genes: none (spontaneous)
   MetaNetX MNXR100493

3. Potassium ABC transporter (periplasm) (Kabcpp), EC 3.6.3.10, 3.6.3.12
   ATP [cytosol] + H2O [cytosol] + Potassium [periplasm] → ADP [cytosol] + H+ [cytosol] + Potassium [cytosol] + Phosphate [cytosol]
   Genes: W294_S159_k141_66_9
   Rhea 16777, 16778; MetaNetX MNXR100657

4. Nitrious oxide transport (diffusion) (N2Otpp)
   Nitrous oxide [periplasm] ⇌ Nitrous oxide [cytosol]
   Genes: none (spontaneous)
   MetaNetX MNXR101797

5. Ammonia reversible transport (periplasm) (NH4tpp)
   Ammonium [periplasm] ⇌ Ammonium [cytosol]
   Genes: none (spontaneous)
   Rhea 28747, 28748; MetaNetX MNXR101950

6. Nickel transport via ABC system (uptake, periplasm) (NI2uabcpp), EC 3.6.3.24
   ATP [cytosol] + H2O [cytosol] + Nickel [periplasm] → ADP [cytosol] + H+ [cytosol] + Nickel [cytosol] + Phosphate [cytosol]
   Genes: W294_S159_k141_203_227
   Rhea 15557, 15558; MetaNetX MNXR101959

7. O2 transport via diffusion (periplasm) (O2tpp)
   O2 [periplasm] ⇌ O2 [cytosol]
   Genes: none (spontaneous)
   MetaNetX MNXR102090

8. Selenite transport via diffusion, cytosol (SELTt)
   Selenite [extracellular space] ⇌ Selenite [cytosol]
   Rhea 34891, 34892; MetaNetX MNXR104325

9. Selenatenate transport via ABC system (periplasm) (SELabcpp)
   ATP [cytosol] + H2O [cytosol] + Selenate [periplasm] → ADP [cytosol] + H+ [cytosol] + Phosphate [cytosol] + Selenate [cytosol]
   Genes: W294_S159_k141_139_196 or W294_S159_k141_146_15

10. Selenate reductase (SELR)
   Menaquinol 8 + Selenate → H2O + Menaquinone 8 + Selenite  (cytosol)
   Genes: W294_S159_k141_171_166 or W294_S159_k141_171_79
   Rhea 34939, 34940; MetaNetX MNXR104323

11. Thiosulfate transport via ABC system (periplasm) (TSULabcpp), EC 3.6.3.25
   ATP [cytosol] + H2O [cytosol] + Thiosulfate [periplasm] → ADP [cytosol] + H+ [cytosol] + Phosphate [cytosol] + Thiosulfate [cytosol]
   Genes: W294_S159_k141_146_15 or W294_S159_k141_182_86
   Rhea 29871, 29872; MetaNetX MNXR104964

12. Cuprous Oxidase (Cu+1) (CU1Opp), EC 1.16.3
   4 Cu+ + 4 H+ + O2 → 4 Copper + 2 H2O  (periplasm)
   Rhea 30083, 30084; MetaNetX MNXR96948

Genes: W294_S159_k141_66_9, W294_S159_k141_203_227, W294_S159_k141_171_166, W294_S159_k141_171_79, W294_S159_k141_139_196, W294_S159_k141_146_15, W294_S159_k141_182_86